Pathway: Degradation of aromatic compounds - Wolbachia endosymbiont of Drosophila simulans wNo
KEGG pathway wed01220
Organism: Wolbachia endosymbiont of Drosophila simulans wNo (Prokaryotes > Bacteria > Alphaproteobacteria > Wolbachia)
Projected from a reference pathway through KEGG orthologs, so not all of it need apply to this organism.
Class: Pathway map

[Reactions]
- Phenol => 4-Hydroxybenzoate. 4-Hydroxybenzoate <=> Phenol + CO2 (R01238, EC 4.1.1.61). Catalysed by flavin prenyltransferase: ubiX (wNo_04050).
